filtered-Reactions.tbl (DriesClose/Validation-PaRMMoSaHN): FUCDEGRA-NP
Organism: an organism or community that the file does not name
6 reactions and 2 genes.

- NAD + 1,2-Ethanediol <=> H+ + NADH + Glycolaldehyde in the cytosol. 1,2-Ethanediol:NAD+ oxidoreductase (EC 1.1.1.77), encoded by EABAIN_11850.
- NAD + 1,2-Propanediol <=> H+ + NADH + L-Lactaldehyde in the cytosol. Propane-1,2-diol:NAD+ oxidoreductase (EC 1.1.1.77), encoded by EABAIN_11850.
- NAD + (2S)-propane-1,2-diol <=> H+ + NADH + L-Lactaldehyde in the cytosol. (S)-Propane-1,2-diol:NAD+ oxidoreductase (EC 1.1.1.77), encoded by EABAIN_11850.
- NAD + (R)-1,2-Propanediol <=> H+ + NADH + D-Lactaldehyde in the cytosol. (R)-Propane-1,2-diol:NAD+ oxidoreductase (EC 1.1.1.77), encoded by EABAIN_11850.
- NAD + L-Rhamnofuranose <=> H+ + NADH + L-Rhamno-1,4-lactone in the cytosol. L-Rhamnofuranose:NAD+ 1-oxidoreductase (EC 1.1.1.173), encoded by EABAIN_04195.
- NAD + L-Fucose <=> H+ + NADH + L-Fucono-1,5-lactone in the cytosol. L-fucose:NAD+ 1-oxidoreductase (EC 1.1.1.173), encoded by EABAIN_04195.

Genes: EABAIN_11850, EABAIN_04195